Terpenoid backbone biosynthesis in Sinorhizobium meliloti 1021
Subsystem of Sinorhizobium_meliloti_1021_SEED_model (diCenzo-GC/Tn-Core), a genome-scale metabolic model of Sinorhizobium meliloti 1021. It holds 12 reactions and 6 genes.
The model file names no subsystems; reactions are grouped by the subsystem or pathway that their identifiers have in BiGG, VMH, KEGG or MetaCyc, so a group may be only a fragment of its pathway.

1. isopentenyl-diphosphate:NAD(P)+ oxidoreductase, EC 1.17.1.2
   H+ + 1-Hydroxy-2-methyl-2-butenyl 4-diphosphate + NADPH → Isopentenyldiphosphate + NADP + H2O  (cytosol_0)
   Genes: smc00016

2. Geranyl-diphosphate:isopentenyl-diphosphate geranyltrans-transferase, EC 2.5.1.1
   Isopentenyldiphosphate + Geranyldiphosphate → PPi + Farnesyldiphosphate  (cytosol_0)
   Genes: smc03884

3. Undecaprenyl diphosphate synthase, EC 2.5.1.31
   8 Isopentenyldiphosphate + Farnesyldiphosphate → Bactoprenyl diphosphate + 8 PPi  (cytosol_0)
   Genes: smc02097

4. Hexaprenyl-pyrophosphate-synthase, EC 2.5.1.83
   3 Isopentenyldiphosphate + Farnesyldiphosphate → all-trans-Hexaprenyl diphosphate + 3 PPi  (cytosol_0)
   Genes: unknown gene

5. Dimethylallyl-diphosphate:isopentenyl-diphosphate, EC 2.5.1.1
   Isopentenyldiphosphate + DMAPP → PPi + Geranyldiphosphate  (cytosol_0)
   Genes: smc03884

6. dimethyallyl diphosphate:NADP+ oxidoreductase, EC 1.17.1.2
   H+ + 1-Hydroxy-2-methyl-2-butenyl 4-diphosphate + NADPH → NADP + H2O + DMAPP  (cytosol_0)
   Genes: smc00016

7. 1-Deoxy-D-xylulose-5-phosphate isomeroreductase, EC 1.1.1.267
   NADP + 2-C-methyl-D-erythritol4-phosphate ⇌ H+ + 1-deoxy-D-xylulose5-phosphate + NADPH  (cytosol_0)
   Genes: smc03105

8. 1-hydroxy-2-methyl-2-(E)-butenyl 4-diphosphate reductase (ipdp), EC 1.17.1.2
   H+ + NADH + 1-Hydroxy-2-methyl-2-butenyl 4-diphosphate → Isopentenyldiphosphate + H2O + NAD  (cytosol_0)
   Genes: smc00016

9. 1-hydroxy-2-methyl-2-(E)-butenyl 4-diphosphate reductase (dmpp), EC 1.17.1.2
   H+ + NADH + 1-Hydroxy-2-methyl-2-butenyl 4-diphosphate → H2O + NAD + DMAPP  (cytosol_0)
   Genes: smc00016

10. CTP: 2-C-Methyl-D-erythritol 4-phosphate cytidylyltransferase, EC 2.7.7.60
   2-C-methyl-D-erythritol4-phosphate + CTP ⇌ 4--cytidine5-diphospho-2-C-methyl-D-erythritol + PPi  (cytosol_0)
   Genes: smc01040

11. ATP: 4-(Cytidine 5'-diphospho)-2-C-methyl-D-erythritol, EC 2.7.1.148
   4--cytidine5-diphospho-2-C-methyl-D-erythritol + ATP ⇌ 2-phospho-4--cytidine5-diphospho-2-C-methyl-D-erythritol + ADP  (cytosol_0)
   Genes: smc00862

12. 2-Phospho-4-(cytidine 5'-diphospho)-2-C-methyl-D-erythritol, EC 4.6.1.12
   2-phospho-4--cytidine5-diphospho-2-C-methyl-D-erythritol ⇌ 2-C-methyl-D-erythritol2-4-cyclodiphosphate + CMP  (cytosol_0)
   Genes: smc01040

Genes: smc01040, smc00862, smc00016, smc03105, smc03884, smc02097